AGORA2 Escherichia coli O104 H4 str 2011C 3493: Ubiquinone and other terpenoid-quinone biosynthesis
Organism: Escherichia coli O104 H4 str 2011C 3493
29 reactions and 18 genes.

- 2-Octaprenyl-3-methyl-6-methoxy-1,4-benzoquinone + NADPH + O2 -> H2O + NADP+ + 2-Octaprenyl-3-methyl-5-hydroxy-6-methoxy-1,4-benzoquinone in the cytosol. oxidoreductase (EC 1.14.13.-), encoded by 1133852.3.3802_16.peg.
- S-Adenosyl-L-methionine + 2-Octaprenyl-3-methyl-5-hydroxy-6-methoxy-1,4-benzoquinone <-> S-Adenosyl-L-homocysteine + Ubiquinone-8 in the cytosol. 3-demethylubiquinone-9 3-o-methyltransferase (EC 2.1.1.64), encoded by 1133852.3.1743_11.peg or 1133852.3.1743_11.peg.
- S-Adenosyl-L-homocysteine + Menaquinol 7 + NADP+ -> 2-Demethylmenaquinone 7 + S-Adenosyl-L-methionine + NADPH in the cytosol. S-adenosylmethione,2-demthylmenaquinone methyltransferase (menaquinone 7), no gene assigned.
- 2-Demethylmenaquinone 7 + CO2 + NADH + Diphosphate -> 1,4-Dihydroxy-2-naphthoate + all-trans-Heptaprenyl diphosphate + NAD+ in the cytosol. 1,4-dihydroxy-2-naphthoate polyprenyltransferase (EC 2.5.1.74), no gene assigned.
- 1,4-Dihydroxy-2-naphthoate + Phytyl diphosphate <-> CO2 + Demethylphylloquinone + H+ + Diphosphate in the cytosol. 1,4-dihydroxy-2-naphthoate octaprenyltransferase (EC 2.5.1.74), encoded by YP_006781489.1.
- 1,4-Dihydroxy-2-naphthoate + all-trans-Octaprenyl diphosphate -> 2-Demethylmenaquinone 8 + CO2 + H+ + Diphosphate in the cytosol. 1,4-dihydroxy-2-naphthoate octaprenyltransferase, encoded by 1133852.3.5066.peg.
- 2-Demethylmenaquinone 8 + S-Adenosyl-L-methionine <-> S-Adenosyl-L-homocysteine + H+ + Menaquinone 8 in the cytosol. S-adenosylmethione:2-demthylmenaquinone methyltransferase (menaquinone 8), encoded by 1133852.3.5167.peg.
- 1,4-Dihydroxy-2-naphthoate + H+ + all-trans-Octaprenyl diphosphate -> 2-Demethylmenaquinol 8 + CO2 + Diphosphate in the cytosol. 1,4-dihydroxy-2-naphthoate octaprenyltransferase (EC 2.5.1.74), encoded by YP_006781489.1.
- 2-Demethylmenaquinol 8 + S-Adenosyl-L-methionine -> S-Adenosyl-L-homocysteine + H+ + Menaquinol 8 in the cytosol. S-adenosylmethione:2-demthylmenaquinole methyltransferase (menaquinone 8) (EC 2.1.1.163), no gene assigned.
- 2-Octaprenyl-3-methyl-5-hydroxy-6-methoxy-1,4-benzoquinol + S-Adenosyl-L-methionine -> S-Adenosyl-L-homocysteine + H+ + Ubiquinol-8 in the cytosol. 3-Dimethylubiquinonol 3-methyltransferase (EC 2.1.1.64), no gene assigned.
- 2-Octaprenyl-6-hydroxyphenol + S-Adenosyl-L-methionine -> 2-Octaprenyl-6-methoxyphenol + S-Adenosyl-L-homocysteine + H+ in the cytosol. 2-octaprenyl-6-hydroxyphenol methylase (EC 2.1.1.222, 2.1.1.64), encoded by 1133852.3.1743_11.peg or 1133852.3.1743_11.peg.
- 2-Octaprenyl-6-methoxyphenol + O2 -> 2-Octaprenyl-6-methoxy-1,4-benzoquinone + H2O in the cytosol. 2-octaprenyl-6-methoxyphenol hydroxylase (EC 1.14.13.-), encoded by 1133852.3.1033.peg.
- 2-Octaprenyl-6-methoxyphenol + 2 ATP + 3 H2O + NAD+ -> 2-Octaprenyl-6-methoxy-1,4-benzoquinol + 2 ADP + 3 H+ + NADH + 2 phosphate in the cytosol. 2-octaprenyl-6-methoxyphenol hydroxylase (anaerobic) (EC 1.14.13.-), no gene assigned.
- 2-Octaprenyl-6-methoxy-1,4-benzoquinol + S-Adenosyl-L-methionine -> 2-Octaprenyl-3-methyl-6-methoxy- 1,4-benzoquinol + S-Adenosyl-L-homocysteine + H+ in the cytosol. 2-Octaprenyl-6-methoxy-benzoquinol methylase (EC 2.1.1.201), no gene assigned.
- 2-Octaprenyl-3-methyl-6-methoxy- 1,4-benzoquinol + 2 ATP + 3 H2O + NAD+ -> 2-Octaprenyl-3-methyl-5-hydroxy-6-methoxy-1,4-benzoquinol + 2 ADP + 3 H+ + NADH + 2 phosphate in the cytosol. 2-Octaprenyl-3-methyl-6-methoxy-1,4-benzoquinol hydroxylase (anaerobic) (EC 1.14.13.-), no gene assigned.
- chorismate -> 4-hydroxybenzoate + Pyruvate in the cytosol. Chorismate pyruvate lyase (EC 4.1.3.40), encoded by 1133852.3.4950_1.peg.
- 4-hydroxybenzoate + all-trans-Octaprenyl diphosphate -> 3-Octaprenyl-4-hydroxybenzoate + Diphosphate in the cytosol. Hydroxybenzoate octaprenyltransferase (EC 2.5.1.39), encoded by 1133852.3.4949_4.peg.
- 3-Octaprenyl-4-hydroxybenzoate + H+ -> 2-Octaprenylphenol + CO2 in the cytosol. Octaprenyl-hydroxybenzoate decarboxylase (EC 4.1.1.-), encoded by 1133852.3.5159_6.peg.
- 2-Octaprenylphenol + H+ + NADPH + O2 -> 2-Octaprenyl-6-hydroxyphenol + H2O + NADP+ in the cytosol. R04987 (EC 1.14.13.-), encoded by 1133852.3.1034.peg.
- 2-Octaprenylphenol + 2 ATP + 3 H2O + NAD+ -> 2-Octaprenyl-6-hydroxyphenol + 2 ADP + 3 H+ + NADH + 2 phosphate in the cytosol. 2-Octaprenylphenol hydroxylase (anaerobic), no gene assigned.
- 2-Oxoglutarate + H+ + Isochorismate <-> 2-Succinyl-6-hydroxy-2,4-cyclohexadiene-1-carboxylate + CO2 + Pyruvate in the cytosol. 2 succinyl 6 hydroxy 2 4 cyclohexadiene 1 carboxylate synthase (EC 4.2.99.20, 2.2.1.9), no gene assigned.
- 2-Succinyl-6-hydroxy-2,4-cyclohexadiene-1-carboxylate -> H2O + o-Succinylbenzoate in the cytosol. O-succinylbenzoate-CoA synthase (EC 4.2.1.-), encoded by 1133852.3.1714.peg.
- ATP + CoA + o-Succinylbenzoate -> AMP + Diphosphate + O-Succinylbenzoyl-CoA in the cytosol. o-succinylbenzoate-CoA ligase (EC 6.2.1.26), encoded by 1133852.3.1715.peg.
- H+ + O-Succinylbenzoyl-CoA -> 1,4-Dihydroxy-2-naphthoyl-CoA + H2O in the cytosol. 1,4-dihydroxy-2-naphthoyl-CoA synthase, encoded by O3K_08175.
- 1,4-Dihydroxy-2-naphthoyl-CoA + H2O -> CoA + 1,4-Dihydroxy-2-naphthoate + H+ in the cytosol. 1,4-dihydroxy-2-naphthoyl-CoA hydrolase, encoded by 1133852.3.2455.peg.
- O-Succinylbenzoyl-CoA -> CoA + 1,4-Dihydroxy-2-naphthoate in the cytosol. naphthoate synthase (EC 4.1.3.36), encoded by 1133852.3.1713.peg.
- chorismate <-> Isochorismate in the cytosol. isochorismate synthase (EC 5.4.99.6), encoded by 1133852.3.1710.peg.
- 2-Oxoglutarate + H+ + Isochorismate -> 2-Succinyl-5-enolpyruvyl-6-hydroxy-3-cyclohexene-1-carboxylate + CO2 in the cytosol. 2-succinyl-5-enolpyruvyl-6-hydroxy-3-cyclohexene-1-carboxylic-acid synthase (EC 2.2.1.9), encoded by 1133852.3.1711.peg.
- 2-Succinyl-5-enolpyruvyl-6-hydroxy-3-cyclohexene-1-carboxylate -> 2-Succinyl-6-hydroxy-2,4-cyclohexadiene-1-carboxylate + Pyruvate in the cytosol. 2-succinyl-6-hydroxy-2,4-cyclohexadiene-1-carboxylate synthase (EC 4.2.99.20), encoded by 1133852.3.1712.peg.